Pyruvate metabolism in Salmonella enterica subsp enterica serovar Bareilly str 07 0873
Subsystem of AGORA2 Salmonella enterica subsp enterica serovar Bareilly str 07 0873, a genome-scale metabolic model of Salmonella enterica subsp enterica serovar Bareilly str 07 0873, version 2.01. It holds 34 reactions and 64 genes.

reaction | equation | compartment | EC | gene rule | PMID
2HAGH: S-(2-Hydroxyacyl)glutathione hydrolase | H2O + S-(2-Hydroxyacyl)glutathione <-> 2-Hydroxy carboxylate + Reduced glutathione | cytosol | - | WP_000286122.1 | -
LGTHL: Lactoylglutathione Lyase | Reduced glutathione + methylglyoxal -> (R)-S-lactoylglutathionate(1-) | cytosol | 4.4.1.5 | WP_001237787.1 or L091_RS0107470 | -
GLYOX: Hydroxyacylglutathione Hydrolase | H2O + (R)-S-lactoylglutathionate(1-) -> Reduced glutathione + H+ + D-lactate | cytosol | 3.1.2.6 | (L091_RS0117880 or WP_001052780.1) or WP_000286122.1 | -
D_LACD: D-Lactate dehydrogenase irreversible | 2 Ferricytochrome c + D-lactate -> 2 Ferrocytochrome C + 2 H+ + Pyruvate | cytosol | 1.1.2.4, 1.1.2.5 | WP_000095234.1 or L091_RS0120925 or L091_RS0106775 | -
ACHBS: 2-aceto-2-hydroxybutanoate synthase | 2-Oxobutanoate + H+ + Pyruvate -> (S)-2-Aceto-2-hydroxybutanoate + CO2 | cytosol | 2.2.1.6 | WP_000168439.1 | -
ACTLDCCL: acetylenedicarboxylate carboxy-lyase (pyruvate-forming) | Acetylenedicarboxylate + H2O + H+ <-> CO2 + Pyruvate | cytosol | - | WP_001173239.1 | -
LDH_D: D-Lactate Dehydrogenase | D-lactate + NAD+ <-> H+ + NADH + Pyruvate | cytosol | 1.1.1.28 | (L091_RS0120925 or L091_RS0106775 or WP_000095234.1) or (L091_RS0120925 or L091_RS0106775 or WP_000095234.1) | -
PFL: pyruvate formate lyase | CoA + Pyruvate -> Acetyl-CoA + Formate | cytosol | 2.3.1.54 | (L091_RS0106345 or L091_RS0122355 or L091_RS0118015 or L091_RS0116365) or (L091_RS0118010 or L091_RS0116345 or L091_RS0106350) | -
ACALD: acetaldehyde dehydrogenase (acetylating) | Acetaldehyde + CoA + NAD+ <-> Acetyl-CoA + H+ + NADH | cytosol | 1.2.1.10 | L091_RS0116800 | -
ACCOACL: Acetyl-CoA:carbon-dioxide ligase (ADP-forming) | Acetyl-CoA + Carboxybiotin-carboxyl-carrier protein -> Holocarboxylase (biotin covalent bound to Lys residue of apoC) + Malonyl-CoA | cytosol | 6.4.1.2 | L091_RS0111810 and L091_RS0113750 | -
POR4: Pyruvate-flavodoxin oxidoreductase (EC 1.2.7.-) | Acetyl-CoA + CO2 + Reduced ferredoxin <-> CoA + Oxidized ferredoxin + H+ + Pyruvate | cytosol | 1.2.7.1 | L091_RS0120945 | -
POX: pyruvate oxidase | H2O + Pyruvate + Ubiquinone-8 -> Acetate + CO2 + Ubiquinol-8 | cytosol | 1.2.2.2 | L091_RS0102725 | -
ACKr: acetate kinase | Acetate + ATP <-> Acetyl phosphate + ADP | cytosol | 2.7.2.1 | (L091_RS0113590 or WP_000095689.1 or L091_RS0122350) or (WP_001001860.1 or L091_RS0122350 or WP_000120643.1) | -
ACYP_2: acylphosphatase (2) | Acetyl phosphate + H2O -> Acetate + H+ + phosphate | cytosol | 3.6.1.7 | L091_RS0104590 | -
PPIACPT: Pyrophosphate:acetate phosphotransferase | Acetate + Diphosphate -> Acetyl phosphate + phosphate | cytosol | - | WP_000855343.1 or L091_RS0100765 or L091_RS0118825 or WP_000428746.1 | -
PTAr: phosphotransacetylase | Acetyl-CoA + phosphate <-> Acetyl phosphate + CoA | cytosol | 2.3.1.8 | WP_000086692.1 or L091_RS0113595 | -
PYRDC: pyruvate decarboxylase | H+ + Pyruvate -> Acetaldehyde + CO2 | cytosol | 4.1.1.1 | L091_RS0116505 or L091_RS0116505 | -
PYROX: pyruvate oxidase | H+ + O2 + phosphate + Pyruvate -> Acetyl phosphate + CO2 + Hydrogen peroxide | cytosol | 1.2.3.3 | WP_000815310.1 | -
LDH_D2: D-lactate dehydrogenase | D-lactate + Ubiquinone-8 -> Pyruvate + Ubiquinol-8 | cytosol | 1.1.2.4 | WP_000095234.1 or L091_RS0120925 or L091_RS0106775 | -
3SCITMCOAHL: L-Citramalyl-CoA hydro-lyase | (3S)-citramalyl-CoA(5-) <-> H2O + itaconyl-CoA(5-) | cytosol | - | L091_RS0108660 | -
AACGLYDH: aldehyde dehydrogenase (aminoacetaldehyde, nad[c]) | Aminoacetaldehyde + H2O + NAD+ <-> Glycine + 2 H+ + NADH | cytosol | 1.2.1.3 | WP_000153505.1 or WP_001075642.1 or WP_001097689.1 or L091_RS0122925 or WP_000183988.1 | -
ACTNR: (R)-Acetoin racemase | (R)-Acetoin <-> (S)-Acetoin | cytosol | - | L091_RS0110915 or WP_000816287.1 or L091_RS0118190 | -
AKGS: 2-Oxogluterate synthase | CO2 + NADH + Succinyl-CoA -> 2-Oxoglutarate + CoA + NAD+ | cytosol | 1.2.4.2, 1.8.1.4, 2.3.1.61 | L091_RS0114205 or L091_RS0114200 | -
ALCD19: alcohol dehydrogenase (glycerol) | D-Glyceraldehyde + H+ + NADH <-> Glycerol + NAD+ | cytosol | 1.1.1.1 | WP_000152551.1 or WP_000864924.1 or L091_RS0120510 or L091_RS0100660 | -
HEDCHL: 2-Hydroxyethylenedicarboxylate hydro-lyase | enol-Oxaloacetate <-> Acetylenedicarboxylate + H2O | cytosol | - | WP_001173239.1 | -
LCADi: Lactaldehyde Dehydrogenase | H2O + (S)-lactaldehyde + NAD+ -> 2 H+ + L-lactate + NADH | cytosol | 1.2.1.22 | L091_RS0109920 or L091_RS0118375 | -
LACL: S lactate acetaldehyde lyase formate forming | L-lactate -> Acetaldehyde + Formate | cytosol | - | L091_RS0100235 | -
L_LACD: L-Lactate dehydrogenase, irreversible | 2 Ferricytochrome c + L-lactate -> 2 Ferrocytochrome C + 2 H+ + Pyruvate | cytosol | - | L091_RS0109850 | -
L_LACD2: L-Lactate dehydrogenase (ubiquinone) | L-lactate + Ubiquinone-8 -> Pyruvate + Ubiquinol-8 | cytosol | 1.1.2.3 | L091_RS0109850 | -
L_LACD3: L-Lactate dehydrogenase (menaquinone) | L-lactate + Menaquinone 8 -> Menaquinol 8 + Pyruvate | cytosol | 1.1.2.3 | L091_RS0109850 | -
LCAR2: Lactaldehyde reductase (glycolaldehyde) | glycolaldehyde + H+ + NADH <-> 1,2-Ethanediol + NAD+ | cytosol | - | WP_000013574.1 or WP_000009249.1 or L091_RS0123780 | -
ME2: Malic Enzyme (NADP) | L-malate + NADP+ -> CO2 + NADPH + Pyruvate | cytosol | 1.1.1.40 | WP_000344299.1 or L091_RS0116840 | -
MGSA: Methylglyoxal Synthase | Dihydroxyacetone phosphate -> methylglyoxal + phosphate | cytosol | 4.2.3.3 | WP_000424187.1 or L091_RS0104550 | -
PPC: phosphoenolpyruvate carboxylase | CO2 + H2O + Phosphoenolpyruvate -> H+ + Oxaloacetate + phosphate | cytosol | 4.1.1.31 | L091_RS0117990 or WP_001005548.1 | -